Tyrosine, Tryptophan, and Phenylalanine Metabolism in an organism or community that the file does not name
Subsystem of SRR9219993.asm1 (Gibbons-Lab/2021_microbiome_course_data), a genome-scale metabolic model of an organism or community that the file does not name. It holds 26 reactions and 43 genes.
The model file names no subsystems; reactions are grouped by the subsystem or pathway that their identifiers have in BiGG, VMH, KEGG or MetaCyc, so a group may be only a fragment of its pathway.

1. 3-deoxy-D-arabino-heptulosonate 7-phosphate synthetase (DDPA), EC 2.5.1.54
   D-Erythrose 4-phosphate + H2O + Phosphoenolpyruvate → 2-Dehydro-3-deoxy-D-arabino-heptonate 7-phosphate + Phosphate  (cytosol)
   Genes: k141_163_4 or k141_2916_91 or k141_654_15

2. 3-dehydroquinate synthase (DHQS), EC 4.2.3.4
   2-Dehydro-3-deoxy-D-arabino-heptonate 7-phosphate → 3-Dehydroquinate + Phosphate  (cytosol)
   Genes: k141_1304_1 or k141_1835_47

3. 3-dehydroquinate dehydratase, irreversible (DHQTi), EC 4.2.1.10
   3-Dehydroquinate → 3-Dehydroshikimate + H2O  (cytosol)
   Genes: k141_1304_1 or k141_154_4 or k141_2024_1 or k141_2916_75

4. Shikimate dehydrogenase (SHK3Dr), EC 1.1.1.25, 1.1.1.282
   3-Dehydroshikimate + H+ + Nicotinamide adenine dinucleotide phosphate - reduced ⇌ Nicotinamide adenine dinucleotide phosphate + Shikimate  (cytosol)
   Genes: k141_1304_1 or k141_1321_45 or k141_2352_31 or k141_2876_1 or k141_2916_74

5. Shikimate kinase (SHKK), EC 2.7.1.71
   ATP + Shikimate → ADP + H+ + Shikimate 5-phosphate  (cytosol)
   Genes: k141_1304_1 or k141_1835_47 or k141_1835_48 or k141_68_23

6. 3-phosphoshikimate 1-carboxyvinyltransferase (PSCVT), EC 2.5.1.19
   Phosphoenolpyruvate + Shikimate 5-phosphate ⇌ 5-O-(1-Carboxyvinyl)-3-phosphoshikimate + Phosphate  (cytosol)
   Genes: k141_1304_1

7. Chorismate synthase (CHORS), EC 4.2.3.5
   5-O-(1-Carboxyvinyl)-3-phosphoshikimate → Chorismate + Phosphate  (cytosol)
   Genes: k141_152_84

8. Anthranilate synthase (ANS), EC 4.1.3.27
   Chorismate + L-Glutamine → Anthranilate + L-Glutamate + H+ + Pyruvate  (cytosol)
   Genes: k141_1835_24 or k141_271_11 or k141_271_12 or (k141_1835_24 and k141_271_12) or (k141_1835_24 and k141_2916_196) or (k141_271_11 and k141_271_12) or (k141_271_12 and k141_424_12)

9. Anthranilate phosphoribosyltransferase (ANPRT), EC 2.4.2.18
   Anthranilate + 5-Phospho-alpha-D-ribose 1-diphosphate → Diphosphate + N-(5-Phospho-D-ribosyl)anthranilate  (cytosol)
   Genes: k141_271_11 or k141_271_12

10. Phosphoribosylanthranilate isomerase (irreversible) (PRAIi), EC 5.3.1.24
   N-(5-Phospho-D-ribosyl)anthranilate → 1-(2-Carboxyphenylamino)-1-deoxy-D-ribulose 5-phosphate  (cytosol)
   Genes: k141_271_10 or k141_424_13

11. Indole-3-glycerol-phosphate synthase (IGPS), EC 4.1.1.48
   1-(2-Carboxyphenylamino)-1-deoxy-D-ribulose 5-phosphate + H+ → C'-(3-Indolyl)-glycerol 3-phosphate + CO2 + H2O  (cytosol)
   Genes: k141_1835_24 or k141_271_10

12. Tryptophan synthase (indoleglycerol phosphate) (TRPS1), EC 4.2.1.20
   C'-(3-Indolyl)-glycerol 3-phosphate + L-Serine → Glyceraldehyde 3-phosphate + H2O + L-Tryptophan  (cytosol)
   Genes: k141_271_8 or k141_271_9 or (k141_271_8 and k141_271_9)

13. Tryptophanase (L-tryptophan) (TRPAS2), EC 4.1.99.1
   H2O + L-Tryptophan ⇌ Indole + Ammonium + Pyruvate  (cytosol)
   Genes: k141_151_39

14. Tryptophan synthase (indole) (TRPS2), EC 4.2.1.122, 4.2.1.20
   Indole + L-Serine → H2O + L-Tryptophan  (cytosol)
   Genes: k141_271_9 or (k141_271_8 and k141_271_9)

15. Tryptophan synthase (indoleglycerol phosphate) (TRPS3), EC 4.1.2.8, 4.2.1.20
   C'-(3-Indolyl)-glycerol 3-phosphate → Glyceraldehyde 3-phosphate + Indole  (cytosol)
   Genes: k141_271_8 or k141_271_9 or (k141_271_8 and k141_271_9)

16. Phenylalanine transaminase (PHETA1), EC 2.6.1.1, 2.6.1.5, 2.6.1.57, 2.6.1.9
   2-Oxoglutarate + L-Phenylalanine ⇌ L-Glutamate + Phenylpyruvate  (cytosol)
   Genes: k141_1091_30 or k141_1315_44 or k141_1330_64 or k141_152_43 or k141_1739_4 or k141_1850_70 or k141_2023_3 or k141_2916_3 or k141_415_31 or k141_424_10 or k141_487_14

17. Tyrosine transaminase (TYRTA), EC 2.6.1.1, 2.6.1.5, 2.6.1.57, 2.6.1.9
   2-Oxoglutarate + L-Tyrosine ⇌ 3-(4-Hydroxyphenyl)pyruvate + L-Glutamate  (cytosol)
   Genes: k141_1091_30 or k141_1315_44 or k141_1330_64 or k141_152_43 or k141_1739_4 or k141_1850_70 or k141_2023_3 or k141_2916_3 or k141_415_31 or k141_424_10 or k141_487_14

18. Tyrosine transaminase  irreversible (TYRTAi), EC 2.6.1.1, 2.6.1.5, 2.6.1.57, 2.6.1.9
   3-(4-Hydroxyphenyl)pyruvate + L-Glutamate → 2-Oxoglutarate + L-Tyrosine  (cytosol)
   Genes: k141_1091_30 or k141_1169_1 or k141_1315_44 or k141_1739_4

19. Chorismate mutase (CHORM), EC 5.4.99.5
   Chorismate → Prephenate  (cytosol)
   Genes: k141_163_2 or k141_163_3

20. Prephenate dehydrogenase (PPND), EC 1.3.1.12
   Nicotinamide adenine dinucleotide + Prephenate → 3-(4-Hydroxyphenyl)pyruvate + CO2 + Nicotinamide adenine dinucleotide - reduced  (cytosol)
   Genes: k141_163_3

21. Prephenate dehydratase (PPNDH), EC 4.2.1.51, 4.2.1.91
   H+ + Prephenate → CO2 + H2O + Phenylpyruvate  (cytosol)
   Genes: k141_163_2

22. Indole 3 pyruvate decarboxylase (INDPYRD), EC 4.1.1.43, 4.1.1.74
   H+ + Indolepyruvate ⇌ CO2 + Indole 3 acetaldehyde  (cytosol)

23. Aldehyde dehydrogenase  indole 3 acetaldehyde  NADP (ALDD20y), EC 1.2.1.5
   H2O + Indole 3 acetaldehyde + Nicotinamide adenine dinucleotide phosphate → 2 H+ + Indole 3 acetate + Nicotinamide adenine dinucleotide phosphate - reduced  (cytosol)
   Genes: k141_2916_132 or k141_3201_57 or k141_597_2

24. Quinate dehydrogenase (QUINDH), EC 1.1.1.24, 1.1.1.282
   Nicotinamide adenine dinucleotide + Quinate → 3-Dehydroquinate + H+ + Nicotinamide adenine dinucleotide - reduced  (cytosol)
   Genes: k141_2916_74

25. Quinate dehydrogenase (NADP) (QUINDHyi)
   Nicotinamide adenine dinucleotide phosphate + Quinate → 3-Dehydroquinate + H+ + Nicotinamide adenine dinucleotide phosphate - reduced  (cytosol)
   Genes: k141_2916_74

26. Phospho-L-tyrosine phosphatase (periplasmic) (TYRPpp)
   H2O + Phosphotyrosine → Phosphate + L-Tyrosine  (periplasm)
   Genes: k141_1091_32

Genes: k141_2916_132, k141_3201_57, k141_597_2, k141_271_11, k141_271_12, k141_1835_24, k141_2916_196, k141_424_12, k141_163_2, k141_163_3, k141_152_84, k141_163_4, k141_2916_91, k141_654_15, k141_1304_1, k141_1835_47, k141_154_4, k141_2024_1, k141_2916_75, k141_271_10, k141_1091_30, k141_1315_44, k141_1330_64, k141_152_43, k141_1739_4, k141_1850_70, k141_2023_3, k141_2916_3, k141_415_31, k141_424_10, k141_487_14, k141_424_13, k141_2916_74, k141_1321_45, k141_2352_31, k141_2876_1, k141_1835_48, k141_68_23, k141_151_39, k141_271_8, k141_271_9, k141_1091_32, k141_1169_1